1359162.3 (emmamglass/Bacterial_Pathogens_GENRE_Database): Monoterpenoid biosynthesis
Organism: Anaplasma phagocytophilum str. Webster
3 reactions and 1 gene.
The model file names no subsystems; reactions are grouped by the subsystem or pathway that their identifiers have in BiGG, VMH, KEGG or MetaCyc, so a group may be only a fragment of its pathway.

1. (-)-Limonene,NADPH:oxygen oxidoreductase (6-hydroxylating), EC 1.14.13.48
   NADPH + O2 + Limonene + H+ => (-)-trans-Carveol + NADP + H2O  (cytosol)
   Genes: ag:AAC25032

2. Carveol Dehydrogenase, EC 1.1.1.243
   NADP + (-)-trans-Carveol <=> Carvol + NADPH + H+  (cytosol)
   Genes: ag:AAC25032

3. (-)-Limonene,NADPH:oxygen oxidoreductase (7-hydroxylating), EC 1.14.13.49
   NADPH + O2 + H+ + Limonene => Perillyl alcohol + H2O + NADP  (cytosol)
   Genes: ag:AAC25032